UTP and CTP de novo biosynthesis in Citrobacter portucalensis
Subsystem of Citrobacter_portucalensis_Metacyc (JunGeng/Microbiota-D3), a genome-scale metabolic model of Citrobacter portucalensis. It holds 3 reactions and 5 genes.

- ATP + UMP → ADP + UDP in the system. UMP kinase (EC 2.7.4.22, 2.7.4.14), encoded by pyrH.
- ATP + UDP → ADP + UTP in the system. UDP kinase (EC 2.7.4.6), encoded by adk or ndk.
- ATP + L-glutamine + UTP + H2O → ADP + CTP + L-glutamate + 2 H+ + phosphate in the system. CTP synthetase;CTP synthase (EC 6.3.4.2), encoded by WP_008785683.1 or WP_048214377.1.

Genes: WP_008785683.1, WP_048214377.1, pyrH, adk, ndk